Pathway: Valine, leucine and isoleucine degradation - Yersinia pestis KIM10+ (biovar Mediaevalis)
KEGG pathway ypk00280
Organism: Yersinia pestis KIM10+ (biovar Mediaevalis) (Prokaryotes > Bacteria > Enterobacteria > Yersinia)
Genes are placed on KEGG's reference pathway by orthology. The organism may not use every step.
Class: Metabolism > Amino acid metabolism

[Reactions]
L-Leucine <=> 4-Methyl-2-oxopentanoate. L-Leucine + 2-Oxoglutarate <=> 4-Methyl-2-oxopentanoate + L-Glutamate (R01090, EC 2.6.1.42). Catalysed by branched-chain amino acid aminotransferase: ilvE (y0337).
Enzyme N6-(dihydrolipoyl)lysine => Enzyme N6-(lipoyl)lysine. Enzyme N6-(dihydrolipoyl)lysine + NAD+ <=> Enzyme N6-(lipoyl)lysine + NADH + H+ (R07618, EC 1.8.1.4). Catalysed by dihydrolipoyl dehydrogenase: y0318, lpdA (y0769).
2-Methylbut-2-enoyl-CoA => (2S,3S)-3-Hydroxy-2-methylbutanoyl-CoA. (2S,3S)-3-Hydroxy-2-methylbutanoyl-CoA <=> 2-Methylbut-2-enoyl-CoA + H2O (R04204, EC 4.2.1.17). Catalysed by 3-hydroxyacyl-CoA dehydrogenase / enoyl-CoA hydratase / 3-hydroxybutyryl-CoA epimerase: y1580; 3-hydroxyacyl-CoA dehydrogenase / enoyl-CoA hydratase / 3-hydroxybutyryl-CoA epimerase / enoyl-CoA isomerase: fadB (y0464).
(2S,3S)-3-Hydroxy-2-methylbutanoyl-CoA <=> 2-Methylacetoacetyl-CoA. (2S,3S)-3-Hydroxy-2-methylbutanoyl-CoA + NAD+ <=> 2-Methylacetoacetyl-CoA + NADH + H+ (R04203, EC 1.1.1.35). Catalysed by 3-hydroxyacyl-CoA dehydrogenase / enoyl-CoA hydratase / 3-hydroxybutyryl-CoA epimerase: y1580; 3-hydroxyacyl-CoA dehydrogenase / enoyl-CoA hydratase / 3-hydroxybutyryl-CoA epimerase / enoyl-CoA isomerase: fadB.
2-Methylacetoacetyl-CoA => Propanoyl-CoA + Acetyl-CoA. Propanoyl-CoA + Acetyl-CoA <=> CoA + 2-Methylacetoacetyl-CoA (R00927, EC 2.3.1.16). Catalysed by acetyl-CoA acyltransferase: fadA (y0463), y1579.
Acetyl-CoA <=> Acetoacetyl-CoA. 2 Acetyl-CoA <=> CoA + Acetoacetyl-CoA (R00238, EC 2.3.1.16). Catalysed by acetyl-CoA acyltransferase: fadA, y1579.
Acetyl-CoA + Acetoacetyl-CoA => (S)-3-Hydroxy-3-methylglutaryl-CoA. (S)-3-Hydroxy-3-methylglutaryl-CoA + CoA <=> Acetyl-CoA + H2O + Acetoacetyl-CoA (R01978, EC 2.3.3.10). Catalysed by hydroxymethylglutaryl-CoA synthase: pksG (y2712).
2-Methylprop-2-enoyl-CoA => (S)-3-Hydroxyisobutyryl-CoA. 2-Methylprop-2-enoyl-CoA + H2O <=> (S)-3-Hydroxyisobutyryl-CoA (R04224, EC 4.2.1.17). Catalysed by 3-hydroxyacyl-CoA dehydrogenase / enoyl-CoA hydratase / 3-hydroxybutyryl-CoA epimerase: y1580; 3-hydroxyacyl-CoA dehydrogenase / enoyl-CoA hydratase / 3-hydroxybutyryl-CoA epimerase / enoyl-CoA isomerase: fadB.
3-Methylcrotonyl-CoA <=> 3-Hydroxyisovaleryl-CoA. 3-Hydroxyisovaleryl-CoA <=> 3-Methylcrotonyl-CoA + H2O (R04137, EC 4.2.1.17). Catalysed by 3-hydroxyacyl-CoA dehydrogenase / enoyl-CoA hydratase / 3-hydroxybutyryl-CoA epimerase: y1580; 3-hydroxyacyl-CoA dehydrogenase / enoyl-CoA hydratase / 3-hydroxybutyryl-CoA epimerase / enoyl-CoA isomerase: fadB.
L-Valine <=> 3-Methyl-2-oxobutanoic acid. L-Valine + 2-Oxoglutarate <=> 3-Methyl-2-oxobutanoic acid + L-Glutamate (R01214, EC 2.6.1.42). Catalysed by branched-chain amino acid aminotransferase: ilvE.
2-Methyl-3-oxopropanoate => Propanoyl-CoA. 2-Methyl-3-oxopropanoate + CoA + NAD+ <=> Propanoyl-CoA + CO2 + NADH + H+ (R00922, EC 1.2.1.27). Catalysed by malonate-semialdehyde dehydrogenase (acetylating) / methylmalonate-semialdehyde dehydrogenase: y1146.
L-Isoleucine <=> (S)-3-Methyl-2-oxopentanoic acid. L-Isoleucine + 2-Oxoglutarate <=> (S)-3-Methyl-2-oxopentanoic acid + L-Glutamate (R02199, EC 2.6.1.42). Catalysed by branched-chain amino acid aminotransferase: ilvE.
